One subsystem of Path2Models BMID000000141911, a genome-scale metabolic model of Acidianus hospitalis (strain W1): 11 reactions and 13 genes.
The model assigns no subsystems; reactions are grouped by the KEGG pathway of their KEGG reaction, so a group may be only a fragment of its pathway. Arrows are two-way because the pipeline did not curate directions.

reaction | equation | compartment | EC | gene rule | PMID
Acetyl-CoA:acetyl-CoA C-acetyltransferase | CoA + acetoacetyl-CoA(4-) <=> 2 acetyl-CoA(4-) | intracellular | 2.3.1.16, 2.3.1.9 | AHOS_RS11250 | -
beta-alanine:2-oxoglutarate aminotransferase | 3-oxopropanoate + L-glutamate <=> beta-alanine zwitterion + 2-oxoglutarate | intracellular | 2.6.1.19, 2.6.1.55 | AHOS_RS02210 | -
L-Alanine:3-oxopropanoate aminotransferase | 3-oxopropanoate + L-alanine zwitterion <=> beta-alanine zwitterion + pyruvate | intracellular | 2.6.1.18 | AHOS_RS02210 | -
Propionyladenylate:CoA propionyltransferase | H(+) + AMP + propionyl-CoA(4-) <=> CoA + propanoyl-AMP(1-) | intracellular | 6.2.1.1, 6.2.1.17 | acs | -
ATP:propanoate adenylyltransferase | H(+) + ATP + propionate <=> diphosphate(3-) + propanoyl-AMP(1-) | intracellular | 2.8.3.1, 6.2.1.1, 6.2.1.17 | acs | -
2-oxobutanoate:ferredoxin 2-oxidoreductase (CoA-propanoylating) | 2 H(+) + CO(2) + 2 reduced ferredoxin + propionyl-CoA(4-) <=> CoA + 2-oxobutanoate + 2 oxidized ferredoxin | intracellular | 1.2.7.1, 1.2.7.2 | AHOS_RS10100 or AHOS_RS10105 or AHOS_RS10110 or AHOS_RS10115 | -
3-Hydroxypropionyl-CoA hydro-lyase | H2O + acryloyl-CoA(4-) <=> 3-hydroxypropanoyl-CoA(4-) | intracellular | 4.2.1.116, 4.2.1.17 | MetaCyc_GHY6_1131_MONOMER | -
Succinate:CoA ligase (ADP-forming) | ADP + phosphate + succinyl-CoA(5-) <=> CoA + succinate(2-) + ATP | intracellular | 6.2.1.4, 6.2.1.5 | AHOS_RS07695 or sucD | -
Succinate:CoA ligase (GDP-forming) | H(+) + CoA + succinate(2-) + GTP <=> GDP(2-) + phosphate + succinyl-CoA(5-) | intracellular | 6.2.1.4 | AHOS_RS07695 or sucD | -
(R)-Methylmalonyl-CoA CoA-carbonylmutase | succinyl-CoA(5-) <=> (R)-methylmalonyl-CoA(5-) | intracellular | 5.4.99.2 | AHOS_RS02570 or AHOS_RS11450 | -
Methylmalonyl-CoA epimerase | (R)-methylmalonyl-CoA(5-) <=> (S)-methylmalonyl-CoA(5-) | intracellular | 5.1.99.1 | mce | -

Subsystem: Propanoate metabolism